Biosynthesis of various plant secondary metabolites - Thermofilum adornatum 1910b
KEGG pathway thb00999
Organism: Thermofilum adornatum 1910b (Prokaryotes > Archaea > Thermoproteota > Thermofilum)
Genes are placed on KEGG's reference pathway by orthology. The organism may not use every step.
Class: Metabolism > Biosynthesis of other secondary metabolites

Reactions:
- L-Methionine => S-Adenosyl-L-methionine. Orthophosphate + Diphosphate + S-Adenosyl-L-methionine <=> ATP + L-Methionine + H2O (R00177, EC 2.5.1.6). Catalysed by S-adenosylmethionine synthetase: N186_05045.
- cis-beta-D-Glucosyl-2-hydroxycinnamate => cis-2-Hydroxycinnamate. cis-beta-D-Glucosyl-2-hydroxycinnamate + H2O <=> cis-2-Hydroxycinnamate + D-Glucose (R04998, EC 3.2.1.21). Catalysed by beta-glucosidase: N186_00235.
